Gut microbiome atlas model msp_1191c: Phenylalanine, tyrosine and tryptophan biosynthesis
Organism: Atopobium parvulum (metagenomic species pangenome msp_1191c)
11 reactions.
The model file names no subsystems; reactions are grouped by the subsystem or pathway that their identifiers have in BiGG, VMH, KEGG or MetaCyc, so a group may be only a fragment of its pathway.

1. L-Arogenate hydro-lyase (decarboxylating) (rxn00490), EC 4.2.1.51, 4.2.1.91
   H+ + Pretyrosine -> H2O + CO2 + L-Phenylalanine  (cytosol)

2. Phosphoenolpyruvate:D-erythrose-4-phosphate (rxn01332), EC 2.5.1.54, 4.1.2.15
   H2O + Phosphoenolpyruvate + D-Erythrose4-phosphate -> Phosphate + H+ + DAHP  (cytosol)

3. 2-Dehydro-3-deoxy-D-arabino-heptonate 7-phosphate phosphate-lyase (rxn02212), EC 4.2.3.4, 4.6.1.3
   DAHP -> Phosphate + H+ + 5-Dehydroquinate  (cytosol)

4. 3-Dehydroquinate hydro-lyase (rxn02213), EC 4.2.1.10
   5-Dehydroquinate -> H2O + 3-Dehydroshikimate  (cytosol)

5. ATP:shikimate 3-phosphotransferase (rxn01739), EC 2.7.1.71
   ATP + Shikimate -> ADP + 3-phosphoshikimate  (cytosol)

6. Phosphoenolpyruvate:3-phosphoshikimate (rxn02476), EC 2.5.1.19
   Phosphoenolpyruvate + 3-phosphoshikimate <-> Phosphate + H+ + 5-O--1-Carboxyvinyl-3-phosphoshikimate  (cytosol)

7. 5-O-(1-Carboxyvinyl)-3-phosphoshikimate phosphate-lyase (rxn01255), EC 4.2.3.5
   5-O--1-Carboxyvinyl-3-phosphoshikimate -> Phosphate + H+ + Chorismate  (cytosol)

8. Chorismate pyruvate-lyase (amino-accepting) (rxn00726), EC 4.1.3.27
   NH3 + Chorismate -> H2O + Pyruvate + H+ + Anthranilate  (cytosol)

9. Chorismate pyruvate-lyase (amino-accepting) (rxn00727), EC 4.1.3.27
   L-Glutamine + Chorismate -> Pyruvate + L-Glutamate + H+ + Anthranilate  (cytosol)

10. Chorismate pyruvatemutase (rxn01256), EC 5.4.99.5
   Chorismate -> Prephenate  (cytosol)

11. Prephenate hydro-lyase (decarboxylating) (rxn01000), EC 4.2.1.51, 4.2.1.91
   H+ + Prephenate -> H2O + CO2 + Phenylpyruvate  (cytosol)